# Integrated stress response (ISR) signaling pathway - Serratia sp. SCBI
KEGG pathway sers04156
Organism: Serratia sp. SCBI (Prokaryotes > Bacteria > Enterobacteria > Serratia)
Projected from a reference pathway through KEGG orthologs, so not all of it need apply to this organism.
Only part of this genome's gene assignments is listed here.
Class: Cellular Processes > Cell growth and death

Genes:
  dnaK (SERRSCBI_03110): molecular chaperone DnaK [K04043]
  SERRSCBI_01580: molecular chaperone GroEL [K04077; EC 5.6.1.7]
  SERRSCBI_13760: ChaC family protein [K07232; EC 4.3.2.7]
